Organism: Homo sapiens
Category: Metabolic

Summary
A triglyceride (TG, triacylglycerol, TAG, or triacylglyceride) is an ester derived from glycerol and three fatty acids. Triglycerides are the main constituents of body fat in humans and other animals, as well as vegetable fat. They are also present in the blood to enable the bidirectional transference of adipose fat and blood glucose from the liver, and are a major component of human skin oils. (Wikipedia) De novo biosynthesis of triglycerides is also known as the phosphatidic acid pathway, and it is mainly associated with the liver and adipose tissue. All membrane-localized enzymes are coloured dark green in the image. First, dihydroxyacetone phosphate (or glycerone phosphate) from glycolysis is used by the cytosolic enzyme glycerol-3-phosphate dehydrogenase [NAD(+)] to synthesize sn-glycerol 3-phosphate. Second, the mitochondrial outer membrane enzyme glycerol-3-phosphate acyltransferase esterifies an acyl-group to the sn-1 position of sn-glycerol 3-phosphate to form 1-acyl-sn-glycerol 3-phosphate (lysophosphatidic acid or LPA). The next three steps are localized to the endoplasmic reticulum membrane. The enzyme 1-acyl-sn-glycerol-3-phosphate acyltransferase converts LPA into phosphatidic acid (1,2-diacyl-sn-glycerol 3-phosphate) by esterifying an acyl-group to the sn-2 position of the glycerol backbone. Next, magnesium-dependent phosphatidate phosphatase catalyzes the conversion of phosphatidic acid into diacylglycerol. Last, the enzyme diacylglycerol O-acyltransferase synthesizes triacylglycerol from diacylglycerol and a fatty acyl-CoA.

Proteins
Glycerol-3-phosphate acyltransferase 1, mitochondrial (GPAM, Q9HCL2); Glycerol-3-phosphate dehydrogenase [NAD(+)], cytoplasmic (GPD1, P21695); 1-acyl-sn-glycerol-3-phosphate acyltransferase alpha (AGPAT1, Q99943); Diacylglycerol O-acyltransferase 1 (DGAT1, O75907); Phosphatidate phosphatase LPIN1 (LPIN1, Q14693)

Metabolites
Coenzyme A; DG(20:2(11Z,14Z)/24:1(15Z)/0:0); Dihydroxyacetone phosphate; Eicosadienoyl-CoA; Glycerol 3-phosphate; Hydrogen Ion; LPA(20:2(11Z,14Z)/0:0); NAD; NADH; Nervonoyl-CoA; Osbondoyl-CoA; PA(20:2(11Z,14Z)/24:1(15Z)); Phosphate; TG(20:2(11Z,14Z)/24:1(15Z)/22:5(4Z,7Z,10Z,13Z,16Z)); Water

Reactions and transport
1. NADH + Dihydroxyacetone phosphate + Hydrogen Ion => NAD + Glycerol 3-phosphate; enzyme: Glycerol-3-phosphate dehydrogenase [NAD(+)], cytoplasmic (GPD1)
2. Eicosadienoyl-CoA + Glycerol 3-phosphate => Coenzyme A + LPA(20:2(11Z,14Z)/0:0); enzyme: Glycerol-3-phosphate acyltransferase 1, mitochondrial (GPAM)
3. Nervonoyl-CoA + LPA(20:2(11Z,14Z)/0:0) => Coenzyme A + PA(20:2(11Z,14Z)/24:1(15Z)); enzyme: 1-acyl-sn-glycerol-3-phosphate acyltransferase alpha (AGPAT1)
4. Water + PA(20:2(11Z,14Z)/24:1(15Z)) => DG(20:2(11Z,14Z)/24:1(15Z)/0:0) + Phosphate; enzyme: Phosphatidate phosphatase LPIN1 (LPIN1)
5. Osbondoyl-CoA + DG(20:2(11Z,14Z)/24:1(15Z)/0:0) => Coenzyme A + TG(20:2(11Z,14Z)/24:1(15Z)/22:5(4Z,7Z,10Z,13Z,16Z)); enzyme: Diacylglycerol O-acyltransferase 1 (DGAT1)

Linked pathways
Glycolysis via Dihydroxyacetone phosphate

References
PMID 18238778, PMID 21873652, PMID 16214399, PMID 8944226, PMID 24549054, PMID 7772607, PMID 14702039, PMID 17974005

Pathway: De Novo Triacylglycerol Biosynthesis TG(20:2(11Z,14Z)/24:1(15Z)/22:5(4Z,7Z,10Z,13Z,16Z)) (SMP0034853, PW035755)